Lactobacillus iners UPII 60-B (Tjmoutinho/Lactobacillus): Exchange and demand reactions
Organism: Lactobacillus iners
93 reactions.

Boundary reactions, extracellular, both ways: L-methionine R-oxide; Glycine; H+; L-alanylglycine; ala-L-Thr-L; PPi; ala-L-glu-L; Salicin; GLUM; D-Fructose; Glycerol-3-phosphate; H2O; Cu2+; D-Mannitol; Cys-Gly; Maltose; Glycerol; Gly-Met; Phosphate; L-Methionine; Zn2+; ala-L-asp-L; Sucrose; Dulcose; Gly-Phe; D-Serine; L-Glutamate; GABA; L-Serine; D-Methionine; N-Acetyl-D-glucosamine; Butyro-betaine; Gly-Cys; Ursin; LACT; XAN; Gly-Gln; Allantoin; Riboflavin; Sorbitol; D-Alanine; Cytosine; Mg; D-Mannose; Thiamin; BET; Gly-Tyr; fe3; Na+; ARSENOBETAINE; L-Methionine S-oxide; Ala-Leu; gly-asp-L; D-Glucose; TRHL; HYXN; crotonobetaine; gly-pro-L; Gly-Leu; Mn2+; O2; gly-glu-L; Ala-Gln; Uracil; met-L-ala-L; gly-asn-L; K+; Ala-His; CO2; 4-Hydroxybenzoate; L-Tryptophan; Cl-; Sulfate; Co2+; Putrescine; Folate; Deoxyadenosine; Menaquinone 7; Guanosine; CoA; Thymidine; meso-2,6-Diaminopimelate; L-Valine; Ca2+; Adenosine; L-Lysine; Heme; Spermidine; L-Arginine; L-Isoleucine; ocdca; NADP.

Boundary reactions, cytosol, both ways: Biomass.